BiGGr 562_58371, a genome-scale metabolic model of Escherichia coli (genome 562.58371): subsystems with one or two reactions
The model file names no subsystems; reactions are grouped by the subsystem or pathway that their identifiers have in BiGG, VMH, KEGG or MetaCyc, so a group may be only a fragment of its pathway.

Inorganic polyphosphates metabolism
- water + diphosphate(3-) => hydron + 2 hydrogenphosphate in the cytosol. inorganic diphosphatase, encoded by EBJKCNLA_00060 or EBJKCNLA_00287 or EBJKCNLA_03249.

Vitamins & Cofactor Biosynthesis
- (S)-malate(2-) + NAD(1-) <=> hydron + NADH(2-) + oxaloacetate(2-) in the cytosol. malate dehydrogenase (EC 1.1.1.299, 1.1.1.37), encoded by EBJKCNLA_04403.

Nicotinate and nicotinamide metabolism
- water + NAD(1-) => adenosine 5'-monophosphate(2-) + 2 hydron + NMN(-) in the cytosol. NAD diphosphatase (EC 3.6.1.22, 3.6.1.9), encoded by EBJKCNLA_03565 or EBJKCNLA_00373.

Cell Wall/Membrane/Envelope Metabolism
- phosphonatoenolpyruvate + UDP-N-acetyl-alpha-D-glucosamine(2-) => hydrogenphosphate + UDP-N-acetyl-3-O-(1-carboxylatovinyl)-alpha-D-glucosamine(3-) in the cytosol. UDP-N-acetylglucosamine 1-carboxyvinyltransferase, encoded by EBJKCNLA_04444.

Nucleotides and nucleic acids
- 2 water + dioxygen + 7H-purine-2,6,8-triol => 1-(5-hydroxy-2-oxo-2,3-dihydroimidazol-4-yl)urea + carbon dioxide + hydrogen peroxide in the cytosol. uricase (EC 1.7.3.3), no gene assigned.

Carbohydrate Metabolism
- ATP(4-) + D-tagatopyranose 1-phosphate(2-) => ADP(3-) + hydron + D-tagatofuranose 1,6-bisphosphate(4-) in the cytosol. Phosphofructokinase, encoded by EBJKCNLA_03651.

Pyrimidine metabolism
- L-aspartate(1-) + carbamoyl phosphate(2-) => N-carbamoyl-L-aspartate(2-) + hydron + hydrogenphosphate in the cytosol. aspartate carbamoyltransferase (EC 2.1.3.2), encoded by (EBJKCNLA_03230 and EBJKCNLA_03229) or EBJKCNLA_03229.

Amino Acid Metabolism
- water + O-phosphonato-L-homoserine(2-) => hydrogenphosphate + L-threonine zwitterion in the cytosol. threonine synthase, encoded by EBJKCNLA_03025.
- water + L-histidinol phosphate(1-) => L-histidinol(1+) + hydrogenphosphate in the cytosol. histidinol-phosphatase, encoded by EBJKCNLA_00806.

Glycine, serine and threonine metabolism
- betaine aldehyde + water + NAD(1-) => glycine betaine + 2 hydron + NADH(2-) in the cytosol. betaine-aldehyde dehydrogenase (EC 1.2.1.8), encoded by EBJKCNLA_02713.

Alternate Carbon and Nitrogen source, Amines and Polyamines Metabolism
- betaine aldehyde + water + NADP(3-) => glycine betaine + 2 hydron + NADPH(4-) in the cytosol. betaine-aldehyde dehydrogenase (EC 1.2.1.8), encoded by EBJKCNLA_02713.

Galactose metabolism
- water + melibiose => alpha-D-galactose + D-glucopyranose in the cytosol. a-galactosidase (melibiose) (EC 3.2.1.20, 3.2.1.22), encoded by EBJKCNLA_03435.

Amino acids and related molecules
- water + 1-(5-phosphonato-beta-D-ribosyl)-5'-AMP(4-) => 1-(5-phospho-beta-D-ribosyl)-5-[(5-phospho-beta-D-ribosylamino)methylideneamino]imidazole-4-carboxamide(4-) in the cytosol. phosphoribosyl-AMP cyclohydrolase (EC 3.5.4.19), encoded by EBJKCNLA_00802.

ROS Detoxification
- 2 hydrogen peroxide => 2 water + dioxygen in the cytosol. catalase (EC 1.11.1.21, 1.11.1.6), encoded by EBJKCNLA_01122 or EBJKCNLA_03618.

Other Amino Acid Metabolism
- choline + NAD(1-) => betaine aldehyde + hydron + NADH(2-) in the cytosol. choline dehydrogenase (EC 1.1.1, 1.1.1.1), encoded by EBJKCNLA_02714.

Carbohydrates and related molecules
- ATP(4-) + D-gluconate => 6-phosphonatooxy-D-gluconate + ADP(3-) + hydron in the cytosol. gluconokinase (EC 2.7.1.12), encoded by EBJKCNLA_04216 or EBJKCNLA_03207.
- 2-hydroxy-3-oxopropanoate + hydron + NADH(2-) <=> D-glycerate + NAD(1-) in the cytosol. tartronate semialdehyde reductase (EC 1.1.1, 1.1.1.60), encoded by EBJKCNLA_02508 or EBJKCNLA_04506.

Alternate Carbon
- trans-aconitate(3-) + (S)-S-adenosyl-L-methionine => (2E)-3-(methoxycarbonyl)pent-2-enedioate(2-) + S-adenosyl-L-homocysteine zwitterion in the cytosol. Trans-aconitate methyltransferase (EC 2.1.1.144), encoded by EBJKCNLA_01397.
- trans-aconitate(3-) <=> cis-aconitate(3-) in the cytosol. aconitate isomerase (spontaneous) (EC 5.3.3.7), spontaneous (no gene).

Biomass and maintenance functions
- ATP(4-) + water => ADP(3-) + hydron + hydrogenphosphate in the cytosol. ATP maintenance requirement (EC 3.6.1.15, 3.6.1.3, 3.6.1.5), no gene assigned.

Glutathione metabolism
- 2 glutathionate(1-) + hydrogen peroxide => glutathione disulfide(2-) + 2 water in the cytosol. glutathione peridoxase (EC 1.11.1.9), encoded by EBJKCNLA_01143.

Vitamin B6 metabolism
- NADP(3-) + pyridoxine => hydron + NADPH(4-) + pyridoxal in the cytosol. Pyridoxine:NADP+4-oxidoreductase (EC 1.1.1.65), encoded by EBJKCNLA_01533 and EBJKCNLA_01534.

Folate biosynthesis
- 2-amino-6-(hydroxymethyl)-7,8-dihydropteridin-4-ol + ATP(4-) => (2-amino-4-hydroxy-7,8-dihydropteridin-6-yl)methyl diphosphate(3-) + adenosine 5'-monophosphate(2-) + hydron in the cytosol. 6-hydroxymethyl-dihydropterin pyrophosphokinase, encoded by GAP.

Benzoate degradation
- coenzyme A(4-) + 3-oxoadipyl-CoA(5-) => acetyl-CoA(4-) + succinyl-CoA(5-) in the cytosol. 3-oxoadipyl-CoA thiolase (EC 2.3.1.16, 2.3.1.174), encoded by GAP.